target_model_Cluster16_nrps (kaist-sbml/gem): Citric Acid Cycle
Organism: an organism or community that the file does not name
10 reactions and 21 genes.

reaction | equation | compartment | EC | gene rule | PMID
fumarase | H2O + Fumarate <-> L-Malate | cytoplasm | 4.2.1.2 | XNR_RS20455 | -
malate dehydrogenase | L-Malate + NAD+ <-> NADH + Oxaloacetate + H+ | cytoplasm | 1.1.1.299, 1.1.1.37 | XNR_RS19210 | -
citrate synthase | Oxaloacetate + H2O + Acetyl-CoA -> CoA + Citrate + H+ | cytoplasm | 2.3.3.1, 2.3.3.16, 2.3.3.3 | XNR_RS00720 or XNR_RS20940 or XNR_RS00720 or XNR_RS20940 or XNR_RS11265 | -
aconitase (half-reaction A, Citrate hydro-lyase) | Citrate <-> H2O + cis-Aconitate | cytoplasm | 4.2.1.3 | XNR_RS03845 | -
aconitase (half-reaction B, Isocitrate hydro-lyase) | cis-Aconitate + H2O <-> Isocitrate | cytoplasm | 4.2.1.3 | XNR_RS03845 | -
isocitrate dehydrogenase (NADP) | Isocitrate + NADP+ <-> NADPH + CO2 + 2-Oxoglutarate | cytoplasm | 1.1.1.42 | XNR_RS26030 | -
2-Oxogluterate dehydrogenase | 2-Oxoglutarate + NAD+ + CoA -> NADH + CO2 + Succinyl-CoA | cytoplasm | 1.2.1.52, 1.2.4.2, 1.8.1.4 | (XNR_RS15155 and XNR_RS23280 and XNR_RS15220 and XNR_RS07555) or (XNR_RS28150 and XNR_RS23280) or XNR_RS03340 or XNR_RS23285 or XNR_RS19880 | -
succinyl-CoA synthetase (ADP-forming) | CoA + ATP + Succinate <-> Phosphate + Succinyl-CoA + ADP | cytoplasm | 6.2.1.5 | (XNR_RS19145 and XNR_RS19150) or (XNR_RS19145 and XNR_RS19150) | -
2-Oxogluterate dehydrogenase (NADP via ferredoxin) | CoA + NADP+ + 2-Oxoglutarate -> NADPH + CO2 + Succinyl-CoA | cytoplasm | - | (XNR_RS18185 and XNR_RS18190) or (XNR_RS12350 and XNR_RS18185 and XNR_RS18190) | -
Citrate lyase | Citrate -> Oxaloacetate + Acetate | cytoplasm | 4.1.3.6 | XNR_RS23995 | -